# Nucleotide metabolism - Sphingobium cloacae
KEGG pathway sclo01232
Organism: Sphingobium cloacae (Prokaryotes > Bacteria > Alphaproteobacteria > Sphingobium)
Projected from a reference pathway through KEGG orthologs, so not all of it need apply to this organism.
Only part of this genome's gene assignments is listed here.
Class: Pathway map

Deoxyribonucleotide biosynthesis, ADP/GDP/CDP/UDP => dATP/dGTP/dCTP/dUTP (module M00053, complete in this genome)
1) ADP => dADP. dADP + Thioredoxin disulfide + H2O <=> Thioredoxin + ADP (R02017, EC 1.17.4.1). Catalysed by ribonucleoside-diphosphate reductase alpha chain: SCLO_1016680; ribonucleoside-diphosphate reductase beta chain: SCLO_1016670.
2) dADP <=> dATP. ATP + dADP <=> ADP + dATP (R01137, EC 2.7.4.6). Catalysed by nucleoside-diphosphate kinase: SCLO_1018050.
3) New starting compound: GDP => dGDP. dGDP + Thioredoxin disulfide + H2O <=> GDP + Thioredoxin (R02019, EC 1.17.4.1). Catalysed by ribonucleoside-diphosphate reductase alpha chain: SCLO_1016680; ribonucleoside-diphosphate reductase beta chain: SCLO_1016670.
4) dGDP <=> dGTP. ATP + dGDP <=> ADP + dGTP (R01857, EC 2.7.4.6). Catalysed by nucleoside-diphosphate kinase: SCLO_1018050.
5) New starting compound: CDP => dCDP. dCDP + Thioredoxin disulfide + H2O <=> Thioredoxin + CDP (R02024, EC 1.17.4.1). Catalysed by ribonucleoside-diphosphate reductase alpha chain: SCLO_1016680; ribonucleoside-diphosphate reductase beta chain: SCLO_1016670.
6) dCDP <=> dCTP. ATP + dCDP <=> ADP + dCTP (R02326, EC 2.7.4.6). Catalysed by nucleoside-diphosphate kinase: SCLO_1018050.
7) New starting compound: UDP <=> dUDP. dUDP + Thioredoxin disulfide + H2O <=> Thioredoxin + UDP (R02018, EC 1.17.4.1). Catalysed by ribonucleoside-diphosphate reductase alpha chain: SCLO_1016680; ribonucleoside-diphosphate reductase beta chain: SCLO_1016670.
8) dUDP <=> dUTP. ATP + dUDP <=> ADP + dUTP (R02331, EC 2.7.4.6). Catalysed by nucleoside-diphosphate kinase: SCLO_1018050.

Pyrimidine deoxyribonucleotide biosynthesis, UDP => dTTP (module M00938, complete in this genome)
1) UDP <=> dUDP. Reaction R02018 (SCLO_1016680, SCLO_1016670), as in step 7 of module M00053.
2) dUDP <=> dUTP. Reaction R02331 (SCLO_1018050), as in step 8 of module M00053.
3) dUTP => dUMP. dUTP + H2O <=> dUMP + Diphosphate (R02100, EC 3.6.1.23). Catalysed by dUTP diphosphatase: SCLO_1032890.
4) dUMP => dTMP. dUMP + 5,10-Methylenetetrahydrofolate <=> Dihydrofolate + dTMP (R02101, EC 2.1.1.45). Catalysed by thymidylate synthase: SCLO_1013100.
5) dTMP => dTDP. ATP + dTMP <=> ADP + dTDP (R02094, EC 2.7.4.9). Catalysed by dTMP kinase: SCLO_1007260.
6) dTDP <=> dTTP. ATP + dTDP <=> ADP + dTTP (R02093, EC 2.7.4.6). Catalysed by nucleoside-diphosphate kinase: SCLO_1018050.

Guanine ribonucleotide biosynthesis, IMP => GDP,GTP (module M00050, complete in this genome)
1) IMP => Xanthosine 5'-phosphate. IMP + NAD+ + H2O <=> Xanthosine 5'-phosphate + NADH + H+ (R01130, EC 1.1.1.205). Catalysed by IMP dehydrogenase: SCLO_1014880.
2) Xanthosine 5'-phosphate => GMP. ATP + Xanthosine 5'-phosphate + Ammonia <=> AMP + Diphosphate + GMP (R01230, EC 6.3.5.2). Catalysed by GMP synthase (glutamine-hydrolysing): SCLO_1008250, SCLO_1015290. Alternatively: ATP + Xanthosine 5'-phosphate + L-Glutamine + H2O <=> AMP + Diphosphate + GMP + L-Glutamate (R01231, EC 6.3.5.2). Catalysed by GMP synthase (glutamine-hydrolysing): SCLO_1008250, SCLO_1015290.
3) GMP <=> GDP. ATP + GMP <=> ADP + GDP (R00332, EC 2.7.4.8). Catalysed by guanylate kinase: SCLO_1030060.
4) GDP <=> GTP. ATP + GDP <=> ADP + GTP (R00330, EC 2.7.4.6). Catalysed by nucleoside-diphosphate kinase: SCLO_1018050.

Pyrimidine ribonucleotide biosynthesis, UMP => UDP/UTP,CDP/CTP (module M00052, complete in this genome)
1) UMP <=> UDP. ATP + UMP <=> ADP + UDP (R00158, EC 2.7.4.22). Catalysed by uridylate kinase: SCLO_1027850.
2) UDP <=> UTP. ATP + UDP <=> ADP + UTP (R00156, EC 2.7.4.6). Catalysed by nucleoside-diphosphate kinase: SCLO_1018050.
3) UTP => CTP. ATP + UTP + Ammonia <=> ADP + Orthophosphate + CTP (R00571, EC 6.3.4.2). Catalysed by CTP synthase: SCLO_1028340. Alternatively: ATP + UTP + L-Glutamine + H2O <=> ADP + Orthophosphate + CTP + L-Glutamate (R00573, EC 6.3.4.2). Catalysed by CTP synthase: SCLO_1028340.
4) CTP <=> CDP. ATP + CDP <=> ADP + CTP (R00570, EC 2.7.4.6). Catalysed by nucleoside-diphosphate kinase: SCLO_1018050.

Adenine ribonucleotide biosynthesis, IMP => ADP,ATP (module M00049, complete in this genome)
1) IMP => N6-(1,2-Dicarboxyethyl)-AMP. GTP + IMP + L-Aspartate <=> GDP + Orthophosphate + N6-(1,2-Dicarboxyethyl)-AMP (R01135, EC 6.3.4.4). Catalysed by adenylosuccinate synthase: SCLO_1023820.
2) N6-(1,2-Dicarboxyethyl)-AMP => AMP. N6-(1,2-Dicarboxyethyl)-AMP <=> Fumarate + AMP (R01083, EC 4.3.2.2). Catalysed by adenylosuccinate lyase: SCLO_1013140.
3) AMP <=> ADP. ATP + AMP <=> 2 ADP (R00127, EC 2.7.4.3). Catalysed by adenylate kinase: SCLO_1018640.
4) ADP <=> ATP. ATP + NDP <=> ADP + Nucleoside triphosphate (R00331, EC 2.7.4.6). Catalysed by nucleoside-diphosphate kinase: SCLO_1018050.

Adenine ribonucleotide degradation, AMP => Urate (module M00958, partly present)
1) AMP => IMP. Reaction R00181.
2) IMP => Inosine. IMP + H2O <=> Inosine + Orthophosphate (R01126, EC 3.1.3.5). Catalysed by 5'/3'-nucleotidase: SCLO_1032200.
3) From the substrate of step 1: AMP => Adenosine. AMP + H2O <=> Adenosine + Orthophosphate (R00183, EC 3.1.3.5). Catalysed by 5'/3'-nucleotidase: SCLO_1032200.
4) Adenosine => Inosine. Adenosine + H2O <=> Inosine + Ammonia (R01560, EC 3.5.4.4). Catalysed by purine-nucleoside/S-methyl-5'-thioadenosine phosphorylase / adenosine deaminase: SCLO_1025810.
5) Inosine <=> Hypoxanthine. Inosine + Orthophosphate <=> Hypoxanthine + alpha-D-Ribose 1-phosphate (R01863, EC 2.4.2.1). Catalysed by purine-nucleoside/S-methyl-5'-thioadenosine phosphorylase / adenosine deaminase: SCLO_1025810.
6) Hypoxanthine => Xanthine. Reaction R01768 or R01769.
7) Xanthine => Urate. Reaction R02103 or R02107.

Guanine ribonucleotide degradation, GMP => Urate (module M00959, partly present)
1) GMP => Guanosine. GMP + H2O <=> Guanosine + Orthophosphate (R01227, EC 3.1.3.5). Catalysed by 5'/3'-nucleotidase: SCLO_1032200.
2) Guanosine <=> Guanine. Guanosine + Orthophosphate <=> Guanine + alpha-D-Ribose 1-phosphate (R02147, EC 2.4.2.1). Catalysed by purine-nucleoside/S-methyl-5'-thioadenosine phosphorylase / adenosine deaminase: SCLO_1025810.
3) Guanine => Xanthine. Reaction R01676.
4) Xanthine => Urate. Reaction R02103 or R02107.

Further reactions
AMP => Adenine. AMP + H2O <=> Adenine + D-Ribose 5-phosphate (R00182, EC 3.2.2.4). Catalysed by AMP nucleosidase: SCLO_1007090.
Adenine <=> AMP. AMP + Diphosphate <=> Adenine + 5-Phospho-alpha-D-ribose 1-diphosphate (R00190, EC 2.4.2.7). Catalysed by adenine phosphoribosyltransferase: SCLO_1015880.
dGTP => Deoxyguanosine. dGTP + H2O <=> Deoxyguanosine + Triphosphate (R01856, EC 3.1.5.1). Catalysed by dGTPase: SCLO_1029430.
dGMP => Deoxyguanosine. dGMP + H2O <=> Deoxyguanosine + Orthophosphate (R01968, EC 3.1.3.5). Catalysed by 5'/3'-nucleotidase: SCLO_1032200.
dGMP <=> dGDP. ATP + dGMP <=> ADP + dGDP (R02090, EC 2.7.4.8). Catalysed by guanylate kinase: SCLO_1030060.
UMP => Uridine. UMP + H2O <=> Uridine + Orthophosphate (R00963, EC 3.1.3.5). Catalysed by 5'/3'-nucleotidase: SCLO_1032200.
CMP => Cytidine. CMP + H2O <=> Cytidine + Orthophosphate (R00511, EC 3.1.3.5). Catalysed by 5'/3'-nucleotidase: SCLO_1032200.
CMP <=> CDP. ATP + CMP <=> ADP + CDP (R00512, EC 2.7.4.25). Catalysed by CMP/dCMP kinase: SCLO_1007590.
Cytidine => Uridine. Cytidine + H2O <=> Uridine + Ammonia (R01878, EC 3.5.4.5). Catalysed by cytidine deaminase: SCLO_1010040.
dUMP => dUDP. ATP + dUMP <=> ADP + dUDP (R02098, EC 2.7.4.9). Catalysed by dTMP kinase: SCLO_1007260.
dUMP => Deoxyuridine. dUMP + H2O <=> Deoxyuridine + Orthophosphate (R02102, EC 3.1.3.5). Catalysed by 5'/3'-nucleotidase: SCLO_1032200.
dCMP => Deoxycytidine. dCMP + H2O <=> Deoxycytidine + Orthophosphate (R01664, EC 3.1.3.5). Catalysed by 5'/3'-nucleotidase: SCLO_1032200.
dCMP <=> dCDP. ATP + dCMP <=> ADP + dCDP (R01665, EC 2.7.4.25). Catalysed by CMP/dCMP kinase: SCLO_1007590.
Deoxycytidine => Deoxyuridine. Deoxycytidine + H2O <=> Deoxyuridine + Ammonia (R02485, EC 3.5.4.5). Catalysed by cytidine deaminase: SCLO_1010040.
dCTP => dUTP. dCTP + H2O <=> dUTP + Ammonia (R02325, EC 3.5.4.13). Catalysed by dCTP deaminase: SCLO_1010050.
dTMP => Thymidine. dTMP + H2O <=> Thymidine + Orthophosphate (R01569, EC 3.1.3.5). Catalysed by 5'/3'-nucleotidase: SCLO_1032200.
Thymidine <=> Thymine. Thymidine + Orthophosphate <=> Thymine + 2-Deoxy-D-ribose 1-phosphate (R01570, EC 2.4.2.4). Catalysed by thymidine phosphorylase: SCLO_1003870, SCLO_2001390.
dTTP => dTMP. dTTP + H2O <=> dTMP + Diphosphate (R11323, EC 3.6.1.9). Catalysed by nucleoside triphosphate diphosphatase: SCLO_1006710.
Adenosine <=> Adenine. Adenosine + Orthophosphate <=> Adenine + alpha-D-Ribose 1-phosphate (R01561, EC 2.4.2.1). Catalysed by purine-nucleoside/S-methyl-5'-thioadenosine phosphorylase / adenosine deaminase: SCLO_1025810.
Xanthosine 5'-phosphate => Xanthosine. Xanthosine 5'-phosphate + H2O <=> Xanthosine + Orthophosphate (R02719, EC 3.1.3.5). Catalysed by 5'/3'-nucleotidase: SCLO_1032200.
ATP => AMP. ATP + H2O <=> AMP + Diphosphate (R00087, EC 3.6.1.9). Catalysed by nucleoside triphosphate diphosphatase: SCLO_1006710.
GTP => GMP. GTP + H2O <=> GMP + Diphosphate (R00426, EC 3.6.1.9). Catalysed by nucleoside triphosphate diphosphatase: SCLO_1006710.
UTP => UMP. UTP + H2O <=> UMP + Diphosphate (R00662, EC 3.6.1.9). Catalysed by nucleoside triphosphate diphosphatase: SCLO_1006710.
CTP => CMP. CTP + H2O <=> CMP + Diphosphate (R00515, EC 3.6.1.9). Catalysed by nucleoside triphosphate diphosphatase: SCLO_1006710.
XTP => Xanthosine 5'-phosphate. XTP + H2O <=> Xanthosine 5'-phosphate + Diphosphate (R02720, EC 3.6.1.66). Catalysed by XTP/dITP diphosphohydrolase: SCLO_1030830.
dIDP <=> dITP. ATP + dIDP <=> ADP + dITP (R03530, EC 2.7.4.6). Catalysed by nucleoside-diphosphate kinase: SCLO_1018050.
dITP => 2'-Deoxyinosine 5'-phosphate. dITP + H2O <=> 2'-Deoxyinosine 5'-phosphate + Diphosphate (R03531, EC 3.6.1.66). Catalysed by XTP/dITP diphosphohydrolase: SCLO_1030830.
2'-Deoxyinosine 5'-phosphate => Deoxyinosine. 2'-Deoxyinosine 5'-phosphate + H2O <=> Deoxyinosine + Orthophosphate (R12958, EC 3.1.3.5). Catalysed by 5'/3'-nucleotidase: SCLO_1032200.
IDP <=> ITP. ATP + IDP <=> ADP + ITP (R00722, EC 2.7.4.6). Catalysed by nucleoside-diphosphate kinase: SCLO_1018050.
dAMP <=> dADP. ATP + dAMP <=> ADP + dADP (R01547, EC 2.7.4.3). Catalysed by adenylate kinase: SCLO_1018640.
dAMP => Deoxyadenosine. dAMP + H2O <=> Deoxyadenosine + Orthophosphate (R02088, EC 3.1.3.5). Catalysed by 5'/3'-nucleotidase: SCLO_1032200.

Modules complete in this genome
Adenine ribonucleotide biosynthesis, IMP => ADP,ATP (M00049)
Guanine ribonucleotide biosynthesis, IMP => GDP,GTP (M00050)
Pyrimidine ribonucleotide biosynthesis, UMP => UDP/UTP,CDP/CTP (M00052)
Deoxyribonucleotide biosynthesis, ADP/GDP/CDP/UDP => dATP/dGTP/dCTP/dUTP (M00053)
Pyrimidine deoxyribonucleotide biosynthesis, UDP => dTTP (M00938)
